Arginine biosynthesis, Alanine, aspartate and glutamate metabolism, Carbon fixation in photosynthetic organisms in an organism or community that the file does not name
Subsystem of Automatically generated from KEGG database (eljungqvist/eciGEL), a genome-scale metabolic model of an organism or community that the file does not name. It holds 4 reactions and 2 genes.

- 2-Oxoglutarate + L-Aspartate + 0.0389107 prot_AKU25544.1 → L-Glutamate + Oxaloacetate in the cytosol. L-Aspartate:2-oxoglutarate aminotransferase (EC 2.6.1.1), encoded by IB49_02630. Included by getKEGGModelForOrganism (using HMMs)
- L-Glutamate + Oxaloacetate + 0.00773835 prot_AKU25544.1 → 2-Oxoglutarate + L-Aspartate in the cytosol. L-Aspartate:2-oxoglutarate aminotransferase (reversible) (EC 2.6.1.1), encoded by IB49_02630. Included by getKEGGModelForOrganism (using HMMs)
- 2-Oxoglutarate + L-Aspartate + 0.194349 prot_AKU26187.1 → L-Glutamate + Oxaloacetate in the cytosol. L-Aspartate:2-oxoglutarate aminotransferase (EC 2.6.1.1), encoded by IB49_06635. Included by getKEGGModelForOrganism (using HMMs)
- L-Glutamate + Oxaloacetate + 0.0468322 prot_AKU26187.1 → 2-Oxoglutarate + L-Aspartate in the cytosol. L-Aspartate:2-oxoglutarate aminotransferase (reversible) (EC 2.6.1.1), encoded by IB49_06635. Included by getKEGGModelForOrganism (using HMMs)

Genes: IB49_02630, IB49_06635